Pentose and glucuronate interconversions in Escherichia coli O104 H4 str 11 4522
Subsystem of AGORA2 Escherichia coli O104 H4 str 11 4522, a genome-scale metabolic model of Escherichia coli O104 H4 str 11 4522, version 2.01. It holds 33 reactions and 48 genes.

- 2-Dehydro-3-deoxy-L-pentonate <-> glycolaldehyde + Pyruvate in the cytosol. 2-dehydro-3-deoxy-D-pentonate aldolase, encoded by WP_001198701.1.
- 2-Dehydro-3-deoxy-D-fuconate <-> (R)-lactaldehyde + Pyruvate in the cytosol. 2-Dehydro-3-deoxy-D-fuconate glycolaldehyde, encoded by WP_001198701.1.
- H+ + (R)-lactaldehyde + NADH <-> (R)-propane-1,2-diol + NAD+ in the cytosol. lacaldehyde reductase (R-propane-1,2-diol forming) (EC 1.1.1.77), encoded by WP_000013588.1 or EUIG_RS18135.
- H+ + (R)-lactaldehyde + NADPH <-> (R)-propane-1,2-diol + NADP+ in the cytosol. Lacaldehyde reductase (R-propane-1,2-diol forming), NADPH (EC 1.1.1.21), encoded by WP_001058807.1.
- D-ribulose 5-phosphate(2-) <-> D-Arabinose 5-phosphate in the cytosol. arabinose-5-phosphate isomerase (EC 5.3.1.13), encoded by EUIG_RS15765 or EUIG_RS17920.
- D-Arabinose + ATP <-> ADP + D-Arabinose 5-phosphate + H+ in the cytosol. ATP:D-arabinose 5-phosphotransferase, encoded by EUIG_RS13015.
- L-arabinitol + NAD+ <-> L-arabinose + H+ + NADH in the cytosol. L-Arabitol:NAD+ 1-oxidoreductase, encoded by WP_001058807.1.
- L-arabinitol + NADP+ <-> L-arabinose + H+ + NADPH in the cytosol. L-arabinitol:NADP oxidoreductase (EC 1.1.1.21), encoded by WP_001058807.1.
- L-arabinose <-> L-Ribulose in the cytosol. L-arabinose isomerase (EC 5.3.1.4), encoded by (WP_000151732.1 or EUIG_RS09075) or (WP_001170701.1 or EUIG_RS21750 or EUIG_RS24620).
- D-Altronate -> 2-Dehydro-3-deoxy-D-gluconate + H2O in the cytosol. altronate hydrolase (EC 4.2.1.7), encoded by WP_001199376.1 or EUIG_RS16305.
- 2-Dehydro-3-deoxy-D-gluconate + ATP -> 2-Dehydro-3-deoxy-D-gluconate 6-phosphate + ADP + H+ in the cytosol. 2-dehydro-3-deoxygluconokinase (EC 2.7.1.178, 2.7.1.45), encoded by EUIG_RS14110.
- 2-Dehydro-3-deoxy-D-gluconate + NAD+ <-> 2,5-Diketo-3-deoxy-D-gluconate + H+ + NADH in the cytosol. 2-deoxy-D-gluconate 3-dehydrogenase, encoded by EUIG_RS17925 or WP_000603508.1.
- 2-Deoxy-D-gluconate + NAD+ <-> 3-Dehydro-2-deoxy-D-gluconate + H+ + NADH in the cytosol. 2-deoxy-D-gluconate 3-dehydrogenase, encoded by EUIG_RS17925 or WP_000603508.1.
- D-ribose <-> D-ribulose in the cytosol. D ribose aldose ketose isomerase, encoded by EUIG_RS02135.
- L-Galactono-1,4-lactone + O2 <-> L-ascorbate + Hydrogen peroxide + H+ in the cytosol. L-Galactono-1,4-lactone:oxygen 3-oxidoreductase, encoded by WP_000853969.1.
- D-gluconate + NAD+ <-> 5-Dehydro-D-gluconate + H+ + NADH in the cytosol. D-Gluconate:NAD+ 5-oxidoreductase, encoded by WP_000998695.1.
- gamma-D-Galactonolactone + H2O <-> D-Galactonate + H+ in the cytosol. D-Galactono-1,4-lactone hydroxyacylhydrolase, encoded by WP_000635545.1.
- ATP + D-Galacturonate <-> ADP + D-Galacturonate 1-phosphate in the cytosol. ATP:D-galacturonate 1-phosphotransferase, encoded by WP_001295424.1.
- D-glucuronate <-> D-Fructuronate in the cytosol. glucuronate isomerase (D-glucuronate) (EC 5.3.1.12), encoded by EUIG_RS16300 or WP_000187447.1.
- D-Mannonate + NAD+ <-> D-Fructuronate + H+ + NADH in the cytosol. Mannonate oxidoreductase (EC 1.1.1.57), encoded by (WP_000527751.1 or WP_000848202.1 or EUIG_RS00880 or EUIG_RS09730) or WP_000208220.1.
- D-Galacturonate <-> D-Tagaturonate in the cytosol. glucuronate isomerase (D-galacturonate) (EC 5.3.1.12), encoded by WP_000187447.1 or EUIG_RS16300.
- D-Altronate + NAD+ <-> H+ + NADH + D-Tagaturonate in the cytosol. tagaturonate reductase (EC 1.1.1.58), encoded by WP_000854624.1 or EUIG_RS01025.
- 3-keto-L-gulonate-6-phosphate + H+ -> CO2 + L-Xylulose 5-phosphate in the cytosol. 3-keto-L-gulonate 6-phosphate decarboxylase (EC 4.1.1.85), encoded by EUIG_RS10365.
- L-Ribulose 5-phosphate <-> L-Xylulose 5-phosphate in the cytosol. L-ribulose-5-phosphate 3-epimerase (EC 5.1.3.22, 5.-.-.-), encoded by 1068615.3.2119_38.peg.
- D-Mannonate -> 2-Dehydro-3-deoxy-D-gluconate + H2O in the cytosol. D-mannonate hydrolyase (EC 4.2.1.8), encoded by WP_000438591.1 or EUIG_RS09735.
- ATP + D-ribulose 5-phosphate(2-) <-> ADP + H+ + D-Ribulose 1,5-bisphosphate in the cytosol. ATP:D-ribulose-5-phosphate 1-phosphotransferase (EC 2.7.1.19), encoded by WP_001274680.1 or EUIG_RS09410.
- L-Ribulose 5-phosphate <-> D-xylulose 5-phosphate(2-) in the cytosol. L-ribulose-phosphate 4-epimerase (EC 5.1.3.4), encoded by WP_000888666.1 or EUIG_RS09080.
- ATP + L-xylulose <-> ADP + H+ + L-Xylulose 1-phosphate in the cytosol. Rhamnulokinase (EC 2.7.1.5), encoded by WP_000144117.1 or EUIG_RS11975.
- UDPglucose <-> H2O + UDP-4-dehydro-6-deoxy-D-glucose in the cytosol. UDP-glucose 4,6-hydro-lyase (UDP-4-dehydro-6-deoxy-D-glucose-forming), encoded by EUIG_RS09735 or WP_000438591.1.
- H2O + 2 NAD+ + UDPglucose <-> 3 H+ + 2 NADH + UDP-D-glucuronate in the cytosol. UDPglucoseNAD+ oxidoreductase (EC 1.1.1.22), encoded by EUIG_RS21845 or WP_000704855.1.
- aldehydo-D-xylose <-> D-xylulose in the cytosol. xylose isomerase (EC 5.3.1.5), encoded by (WP_001149592.1 or EUIG_RS13895) or (EUIG_RS11375 or WP_000789986.1).
- 3-dehydro-L-gulonate + NADP+ <-> (4R,5S)-4,5,6-trihydroxy-2,3-dioxohexanoate + H+ + NADPH in the cytosol. 3-Dehydro-L-gulonate:NAD+ 2-oxidoreductase (EC 1.1.1.130), encoded by EUIG_RS13850 or EUIG_RS13850.
- (4R,5S)-4,5,6-trihydroxy-2,3-dioxohexanoate + H+ + NADH -> 3-dehydro-L-gulonate + NAD+ in the cytosol. 2,3 dioxo-L-gulonate reductase (EC 1.1.1.-), encoded by EUIG_RS13850 or EUIG_RS13850.

Genes: WP_001198701.1, EUIG_RS13850, EUIG_RS15765, EUIG_RS17920, WP_001058807.1, WP_001199376.1, EUIG_RS16305, EUIG_RS13015, WP_000151732.1, EUIG_RS09075, WP_001170701.1, EUIG_RS21750, EUIG_RS24620, EUIG_RS14110, EUIG_RS17925, WP_000603508.1, EUIG_RS02135, WP_000853969.1, WP_000998695.1, WP_000635545.1, WP_001295424.1, EUIG_RS16300, WP_000187447.1, EUIG_RS10365, WP_000013588.1, EUIG_RS18135, WP_000527751.1, WP_000848202.1, EUIG_RS00880, EUIG_RS09730, WP_000208220.1, WP_000438591.1, EUIG_RS09735, WP_001274680.1, EUIG_RS09410, 1068615.3.2119_38.peg, WP_000888666.1, EUIG_RS09080, WP_000144117.1, EUIG_RS11975, WP_000854624.1, EUIG_RS01025, EUIG_RS21845, WP_000704855.1, WP_001149592.1, EUIG_RS13895, EUIG_RS11375, WP_000789986.1